blankName (bioengtaltech/eciYali5-GEM): Alkane metabolism
Organism: Yarrowia lipolytica CLIB122
12 reactions and 13 genes.

reaction | equation | compartment | EC | gene rule | PMID
yli0003: alkane oxidase (C10) | H+_p+1 + oxygen + decane + NADPH ⇌ decanol + H2O + NADP(+) | cytoplasm | - | YALI0E25982g or YALI0B13816g | -
yli0004: long-chain alcohol dehydrogenase (C10) | 2 NAD + decanol + H2O ⇌ 2 H+_p+1 + 2 NADH + decanal | cytoplasm | - | YALI0F09603g or YALI0D25630g or YALI0E07787g or YALI0A16379g or YALI0E15818g or YALI0D02167g or YALI0A15147g or YALI0E07766g | -
yli0005: alkane oxidase (C12) | H+_p+1 + oxygen + dodecane + NADPH ⇌ dodecanol + H2O + NADP(+) | cytoplasm | - | YALI0B01848g or YALI0B13816g | -
yli0006: long-chain alcohol dehydrogenase (C12) | 2 NAD + dodecanol + H2O ⇌ 2 H+_p+1 + 2 NADH + dodecanal | cytoplasm | - | YALI0F09603g or YALI0D25630g or YALI0E07787g or YALI0A16379g or YALI0E15818g or YALI0D02167g or YALI0A15147g or YALI0E07766g | -
yli0007: alkane oxidase (C16) | H+_p+1 + oxygen + hexadecane + NADPH ⇌ hexadecanol + H2O + NADP(+) | cytoplasm | - | YALI0B01848g or YALI0B13816g or YALI0F01320g | -
yli0008: long-chain alcohol dehydrogenase (C16) | 2 NAD + hexadecanol + H2O ⇌ 2 H+_p+1 + 2 NADH + hexadecanal | cytoplasm | - | YALI0F09603g or YALI0D25630g or YALI0E07787g or YALI0A16379g or YALI0E15818g or YALI0D02167g or YALI0A15147g or YALI0E07766g | -
yli0024: long-chain alcohol oxidase (C16) | oxygen + hexadecanol → hexadecanal + hydrogen peroxide | cytoplasm | - | YALI0B14014g | -
yli0026: long-chain aldehyde dehydrogenase (C12) | NAD + dodecanal + H2O → 2 H+_p+1 + decanoate + NADH | cytoplasm | - | YALI0F09603g or YALI0D25630g or YALI0E07787g or YALI0A16379g or YALI0E15818g or YALI0D02167g or YALI0A15147g or YALI0E07766g | -
yli0023: long-chain alcohol oxidase (C12) | oxygen + dodecanol → dodecanal + hydrogen peroxide | cytoplasm | - | YALI0B14014g | -
yli0025: long-chain aldehyde dehydrogenase (C10) | NAD + decanal + H2O → 2 H+_p+1 + decanoate + NADH | cytoplasm | - | YALI0F09603g or YALI0D25630g or YALI0E07787g or YALI0A16379g or YALI0E15818g or YALI0D02167g or YALI0A15147g or YALI0E07766g | -
yli0027: long-chain aldehyde dehydrogenase (C16) | NAD + decanal + H2O → 2 H+_p+1 + decanoate + NADH | cytoplasm | - | YALI0F09603g or YALI0D25630g or YALI0E07787g or YALI0A16379g or YALI0E15818g or YALI0D02167g or YALI0A15147g or YALI0E07766g | -
yli0022: long-chain alcohol oxidase (C10) | oxygen + decanol → decanal + hydrogen peroxide | cytoplasm | - | YALI0B14014g | -

Genes: YALI0E25982g, YALI0B13816g, YALI0F09603g, YALI0D25630g, YALI0E07787g, YALI0A16379g, YALI0E15818g, YALI0D02167g, YALI0A15147g, YALI0E07766g, YALI0B01848g, YALI0F01320g, YALI0B14014g